Vibrio_cholerae_O1_biovar_eltor_str._N16961_SEED_model (yw595/SEED): Biotin biosynthesis
Organism: Vibrio cholerae O1 biovar El Tor str. N16961
4 reactions and 5 genes.

1. 6-Carboxyhexanoyl-CoA:L-alanine C-carboxyhexanoyltransferase (rxn02297), EC 2.3.1.47
   L-Alanine + H+ + Pimeloyl-CoA → CoA + CO2 + 8-Amino-7-oxononanoate  (cytosol)
   Genes: (peg.1099) or (peg.3255)

2. S-Adenosyl-L-methionine:8-amino-7-oxononanoate aminotransferase (rxn02312), EC 2.6.1.62
   S-Adenosyl-L-methionine + 8-Amino-7-oxononanoate ⇌ 7-8-Diaminononanoate + S-Adenosyl-4-methylthio-2-oxobutanoate  (cytosol)
   Genes: peg.1097

3. 7,8-Diaminononanoate:carbon-dioxide cyclo-ligase (rxn02277), EC 6.3.3.3
   ATP + CO2 + 7-8-Diaminononanoate → ADP + Phosphate + 3 H+ + Dethiobiotin  (cytosol)
   Genes: peg.4107

4. Biotin:CoA ligase (AMP-forming) (rxn00792), EC 6.2.1.11
   PPi + Biotinyl-5-AMP → ATP + H+ + BIOT  (cytosol)
   Genes: peg.314